EMBL GEMs Sellimonas intestinalis BR72: Glycerophospholipid metabolism
Organism: Sellimonas intestinalis BR72
73 reactions and 14 genes.
The model file names no subsystems; reactions are grouped by the subsystem or pathway that their identifiers have in BiGG, VMH, KEGG or MetaCyc, so a group may be only a fragment of its pathway.

1. 2-acyl-glycerophospho-ethanolamine acyltransferase (n-C14:0)
   2-Acyl-sn-glycero-3-phosphoethanolamine (n-C14:0) + ATP + Tetradecanoate (n-C14:0) => AMP + Phosphatidylethanolamine (ditetradecanoyl, n-C14:0) + Diphosphate  (cytosol)

2. Acyl-(acyl carrier protein):phosphate acyltransferase (C14:1)
   H+ + Phosphate + Cis-tetradec-7-enoyl-[acyl-carrier protein] (n-C14:1) => Acyl carrier protein + Tetradecanoyl-phosphate (n-C14:1)  (cytosol)

3. Acyl-phosphate:glycerol-3-phosphate acyltransferase (C14:1)
   Glycerol 3-phosphate + Tetradecanoyl-phosphate (n-C14:1) => 1-tetradec-7-enoyl-sn-glycerol 3-phosphate + H+ + Phosphate  (cytosol)
   Genes: plsY

4. 1-tetradec-7-enoyl-sn-glycerol 3-phosphate O-acyltransferase (n-C14:1), EC 2.3.1.51
   1-tetradec-7-enoyl-sn-glycerol 3-phosphate + Cis-tetradec-7-enoyl-[acyl-carrier protein] (n-C14:1) => Acyl carrier protein + 1,2-ditetradec-7-enoyl-sn-glycerol 3-phosphate  (cytosol)
   Genes: ACI3DL_RS14410

5. CDP-diacylglycerol synthetase (n-C14:1), EC 2.7.7.41
   CTP + H+ + 1,2-ditetradec-7-enoyl-sn-glycerol 3-phosphate => CDP-1,2-ditetradec-7-enoylglycerol + Diphosphate  (cytosol)
   Genes: ACI3DL_RS06645

6. Phosphatidylglycerol synthase (n-C14:1)
   CDP-1,2-ditetradec-7-enoylglycerol + Glycerol 3-phosphate => CMP + H+ + Phosphatidylglycerophosphate (ditetradec-7-enoyl, n-C14:1)  (cytosol)
   Genes: ACI3DL_RS05975

7. Phosphatidylglycerol phosphate phosphatase (n-C14:1)
   H2O + Phosphatidylglycerophosphate (ditetradec-7-enoyl, n-C14:1) => Phosphatidylglycerol (ditetradec-7-enoyl, n-C14:1) + Phosphate  (cytosol)

8. Acyl-(acyl carrier protein):phosphate acyltransferase (C18:1)
   H+ + Cis-octadec-11-enoyl-[acyl-carrier protein] (n-C18:1) + Phosphate => Acyl carrier protein + Octadecanoyl-phosphate (n-C18:1)  (cytosol)

9. Acyl-phosphate:glycerol-3-phosphate acyltransferase (C18:1)
   Glycerol 3-phosphate + Octadecanoyl-phosphate (n-C18:1) => 1-octadec-11-enoyl-sn-glycerol 3-phosphate + H+ + Phosphate  (cytosol)
   Genes: plsY

10. 1-octadec-7-enoyl-sn-glycerol 3-phosphate O-acyltransferase (n-C18:1), EC 2.3.1.51
   1-octadec-11-enoyl-sn-glycerol 3-phosphate + Cis-octadec-11-enoyl-[acyl-carrier protein] (n-C18:1) => Acyl carrier protein + 1,2-dioctadec-11-enoyl-sn-glycerol 3-phosphate  (cytosol)
   Genes: ACI3DL_RS14410 or ACI3DL_RS12255

11. CDP-diacylglycerol synthetase (n-C18:1), EC 2.7.7.41
   CTP + H+ + 1,2-dioctadec-11-enoyl-sn-glycerol 3-phosphate => CDP-1,2-dioctadec-11-enoylglycerol + Diphosphate  (cytosol)
   Genes: ACI3DL_RS04295 or ACI3DL_RS06645

12. Phosphatidylserine syntase (n-C18:1), EC 2.7.8.8
   CDP-1,2-dioctadec-11-enoylglycerol + L-Serine => CMP + H+ + Phosphatidylserine (dioctadec-11-enoyl, n-C18:1)  (cytosol)

13. Phosphatidylserine decarboxylase (n-C18:1), EC 4.1.1.65
   H+ + Phosphatidylserine (dioctadec-11-enoyl, n-C18:1) => CO2 + Phosphatidylethanolamine (dioctadec-11-enoyl, n-C18:1)  (cytosol)

14. Acylphosphatase (C18:1)
   H2O + Octadecanoyl-phosphate (n-C18:1) => 2 H+ + Octadecenoate (n-C18:1) + Phosphate  (cytosol)
   Genes: ACI3DL_RS02385

15. Diacylglycerol kinase (n-C16:0), EC 2.7.1.107
   1,2-Diacyl-sn-glycerol (dihexadecanoyl, n-C16:0) + ATP => ADP + H+ + 1,2-dihexadecanoyl-sn-glycerol 3-phosphate  (cytosol)

16. CDP-diacylglycerol synthetase (n-C16:0), EC 2.7.7.41
   CTP + H+ + 1,2-dihexadecanoyl-sn-glycerol 3-phosphate => CDP-1,2-dihexadecanoylglycerol + Diphosphate  (cytosol)
   Genes: ACI3DL_RS04295 or ACI3DL_RS06645

17. Phosphatidylglycerol synthase (n-C16:0), EC 2.7.8.5
   CDP-1,2-dihexadecanoylglycerol + Glycerol 3-phosphate => CMP + H+ + Phosphatidylglycerophosphate (dihexadecanoyl, n-C16:0)  (cytosol)
   Genes: ACI3DL_RS05975 or pgsA

18. Phosphatidylserine syntase (n-C16:0), EC 2.7.8.8
   CDP-1,2-dihexadecanoylglycerol + L-Serine => CMP + H+ + Phosphatidylserine (dihexadecanoyl, n-C16:0)  (cytosol)

19. Phosphatidylserine decarboxylase (n-C16:0), EC 4.1.1.65
   H+ + Phosphatidylserine (dihexadecanoyl, n-C16:0) => CO2 + Phosphatidylethanolamine (dihexadecanoyl, n-C16:0)  (cytosol)

20. Lysophospholipase L2 (2-acylglycerophosphoethanolamine, n-C16:0), EC 3.1.1.5
   2-Acyl-sn-glycero-3-phosphoethanolamine (n-C16:0) + H2O => Sn-Glycero-3-phosphoethanolamine + H+ + Hexadecanoate (n-C16:0)  (cytosol)
   Genes: ACI3DL_RS14655

21. Glycerophosphodiester phosphodiesterase (Glycerophosphoethanolamine), EC 3.1.4.46
   Sn-Glycero-3-phosphoethanolamine + H2O => Ethanolamine + Glycerol 3-phosphate + H+  (cytosol)
   Genes: ACI3DL_RS00790 or WP_053769906.1

22. Glycerol-3-phosphate acyltransferase (C12:0), EC 2.3.1.15
   Dodecanoyl-ACP (n-C12:0ACP) + Glycerol 3-phosphate => 1-dodecanoyl-sn-glycerol 3-phosphate + Acyl carrier protein  (cytosol)
   Genes: plsX

23. 1-tetradecanoyl-sn-glycerol 3-phosphate O-acyltransferase (n-C12:0), EC 2.3.1.51
   1-dodecanoyl-sn-glycerol 3-phosphate + Dodecanoyl-ACP (n-C12:0ACP) => Acyl carrier protein + 1,2-didodecanoyl-sn-glycerol 3-phosphate  (cytosol)
   Genes: ACI3DL_RS14410 or ACI3DL_RS12255

24. CDP-diacylglycerol synthetase (n-C12:0), EC 2.7.7.41
   CTP + H+ + 1,2-didodecanoyl-sn-glycerol 3-phosphate => CDP-1,2-didodecanoylglycerol + Diphosphate  (cytosol)
   Genes: ACI3DL_RS04295 or ACI3DL_RS06645

25. Phosphatidylglycerol synthase (n-C12:0), EC 2.7.8.5
   CDP-1,2-didodecanoylglycerol + Glycerol 3-phosphate => CMP + H+ + Phosphatidylglycerophosphate (didodecanoyl, n-C12:0)  (cytosol)
   Genes: ACI3DL_RS05975 or pgsA

26. Phosphatidylglycerol phosphate phosphatase (n-C14:0), EC 3.1.3.27
   H2O + Phosphatidylglycerophosphate (didodecanoyl, n-C12:0) => Phosphatidylglycerol (didodecanoyl, n-C12:0) + Phosphate  (cytosol)

27. Glycerol-3-phosphate acyltransferase (C14:0), EC 2.3.1.15
   Glycerol 3-phosphate + Myristoyl-ACP (n-C14:0ACP) => 1-tetradecanoyl-sn-glycerol 3-phosphate + Acyl carrier protein  (cytosol)
   Genes: plsX

28. 1-tetradecanoyl-sn-glycerol 3-phosphate O-acyltransferase (n-C14:0), EC 2.3.1.51
   1-tetradecanoyl-sn-glycerol 3-phosphate + Myristoyl-ACP (n-C14:0ACP) => Acyl carrier protein + 1,2-ditetradecanoyl-sn-glycerol 3-phosphate  (cytosol)
   Genes: ACI3DL_RS14410 or ACI3DL_RS12255

29. CDP-diacylglycerol synthetase (n-C14:0), EC 2.7.7.41
   CTP + H+ + 1,2-ditetradecanoyl-sn-glycerol 3-phosphate => CDP-1,2-ditetradecanoylglycerol + Diphosphate  (cytosol)
   Genes: ACI3DL_RS04295 or ACI3DL_RS06645

30. Phosphatidylglycerol synthase (n-C14:0)
   CDP-1,2-ditetradecanoylglycerol + Glycerol 3-phosphate => CMP + H+ + Phosphatidylglycerophosphate (ditetradecanoyl, n-C14:0)  (cytosol)
   Genes: ACI3DL_RS05975 or pgsA

31. Phosphatidylglycerol phosphate phosphatase (n-C14:0)
   H2O + Phosphatidylglycerophosphate (ditetradecanoyl, n-C14:0) => Phosphatidylglycerol (ditetradecanoyl, n-C14:0) + Phosphate  (cytosol)

32. Glycerol-3-phosphate acyltransferase (C16:0), EC 2.3.1.15
   Glycerol 3-phosphate + Palmitoyl-ACP (n-C16:0ACP) => 1-hexadecanoyl-sn-glycerol 3-phosphate + Acyl carrier protein  (cytosol)
   Genes: plsX

33. 1-hexadecanoyl-sn-glycerol 3-phosphate O-acyltransferase (n-C16:0), EC 2.3.1.51
   1-hexadecanoyl-sn-glycerol 3-phosphate + Palmitoyl-ACP (n-C16:0ACP) => Acyl carrier protein + 1,2-dihexadecanoyl-sn-glycerol 3-phosphate  (cytosol)
   Genes: ACI3DL_RS14410 or ACI3DL_RS12255

34. Glycerol-3-phosphate acyltransferase (C16:1), EC 2.3.1.15
   Glycerol 3-phosphate + Cis-hexadec-9-enoyl-[acyl-carrier protein] (n-C16:1) => 1-hexadec-9-enoyl-sn-glycerol 3-phosphate + Acyl carrier protein  (cytosol)
   Genes: plsX

35. 1-hexadec-7-enoyl-sn-glycerol 3-phosphate O-acyltransferase (n-C16:1), EC 2.3.1.51
   1-hexadec-9-enoyl-sn-glycerol 3-phosphate + Cis-hexadec-9-enoyl-[acyl-carrier protein] (n-C16:1) => Acyl carrier protein + 1,2-dihexadec-9-enoyl-sn-glycerol 3-phosphate  (cytosol)
   Genes: ACI3DL_RS14410 or ACI3DL_RS12255

36. CDP-diacylglycerol synthetase (n-C16:1), EC 2.7.7.41
   CTP + H+ + 1,2-dihexadec-9-enoyl-sn-glycerol 3-phosphate => CDP-1,2-dihexadec-9-enoylglycerol + Diphosphate  (cytosol)
   Genes: ACI3DL_RS04295 or ACI3DL_RS06645

37. Phosphatidylglycerol synthase (n-C16:1), EC 2.7.8.5
   CDP-1,2-dihexadec-9-enoylglycerol + Glycerol 3-phosphate => CMP + H+ + Phosphatidylglycerophosphate (dihexadec-9-enoyl, n-C16:1)  (cytosol)
   Genes: ACI3DL_RS05975 or pgsA

38. Phosphatidylglycerol phosphate phosphatase (n-C16:1), EC 3.1.3.27
   H2O + Phosphatidylglycerophosphate (dihexadec-9-enoyl, n-C16:1) => Phosphatidylglycerol (dihexadec-9-enoyl, n-C16:1) + Phosphate  (cytosol)

39. Glycerol-3-phosphate acyltransferase (C18:0), EC 2.3.1.15
   Glycerol 3-phosphate + Octadecanoyl-ACP (n-C18:0ACP) => 1-octadecanoyl-sn-glycerol 3-phosphate + Acyl carrier protein  (cytosol)
   Genes: plsX

40. 1-octadecanoyl-sn-glycerol 3-phosphate O-acyltransferase (n-C18:0), EC 2.3.1.51
   1-octadecanoyl-sn-glycerol 3-phosphate + Octadecanoyl-ACP (n-C18:0ACP) => Acyl carrier protein + 1,2-dioctadecanoyl-sn-glycerol 3-phosphate  (cytosol)
   Genes: ACI3DL_RS14410 or ACI3DL_RS12255

41. CDP-diacylglycerol synthetase (n-C18:0), EC 2.7.7.41
   CTP + H+ + 1,2-dioctadecanoyl-sn-glycerol 3-phosphate => CDP-1,2-dioctadecanoylglycerol + Diphosphate  (cytosol)
   Genes: ACI3DL_RS04295 or ACI3DL_RS06645

42. Phosphatidylglycerol synthase (n-C18:0), EC 2.7.8.5
   CDP-1,2-dioctadecanoylglycerol + Glycerol 3-phosphate => CMP + H+ + Phosphatidylglycerophosphate (dioctadecanoyl, n-C18:0)  (cytosol)
   Genes: ACI3DL_RS05975 or pgsA

43. Phosphatidylglycerol phosphate phosphatase (n-C18:0), EC 3.1.3.27
   H2O + Phosphatidylglycerophosphate (dioctadecanoyl, n-C18:0) => Phosphatidylglycerol (dioctadecanoyl, n-C18:0) + Phosphate  (cytosol)

44. Glycerol-3-phosphate acyltransferase (C18:1), EC 2.3.1.15
   Glycerol 3-phosphate + Cis-octadec-11-enoyl-[acyl-carrier protein] (n-C18:1) => 1-octadec-11-enoyl-sn-glycerol 3-phosphate + Acyl carrier protein  (cytosol)
   Genes: plsX

45. Glycerol-3-phosphate dehydrogenase (NAD), EC 1.1.1.94
   Glycerol 3-phosphate + NAD+ <=> Dihydroxyacetone phosphate + H+ + NADH  (cytosol)
   Genes: ACI3DL_RS07510 or ACI3DL_RS09545

46. Lysophospholipase L2 (2-acylglycerophosphoglycerol, n-C12:0)
   2-Acyl-sn-glycero-3-phosphoglycerol (n-C12:0) + H2O => Dodecanoate (n-C12:0) + Glycerophosphoglycerol + H+  (cytosol)

47. 2-acyl-glycerophospho-ethanolamine acyltransferase (n-C12:0)
   2-Acyl-sn-glycero-3-phosphoethanolamine (n-C12:0) + ATP + Dodecanoate (n-C12:0) => AMP + Phosphatidylethanolamine (didodecanoyl, n-C12:0) + Diphosphate  (cytosol)

48. Glycerophosphodiester phosphodiesterase (Glycerophosphoglycerol), EC 3.1.4.46
   Glycerophosphoglycerol + H2O => Glycerol + Glycerol 3-phosphate + H+  (cytosol)
   Genes: ACI3DL_RS00790

49. Lysophospholipase L2 (2-acylglycerophosphoglycerol, n-C14:1)
   2-Acyl-sn-glycero-3-phosphoglycerol (n-C14:1) + H2O => Glycerophosphoglycerol + H+ + Tetradecenoate (n-C14:1)  (cytosol)

50. Lysophospholipase L2 (2-acylglycerophosphoglycerol, n-C16:1)
   2-Acyl-sn-glycero-3-phosphoglycerol (n-C16:1) + H2O => Glycerophosphoglycerol + H+ + Hexadecenoate (n-C16:1)  (cytosol)

51. 2-acyl-glycerophospho-ethanolamine acyltransferase (n-C16:1)
   2-Acyl-sn-glycero-3-phosphoethanolamine (n-C16:1) + ATP + Hexadecenoate (n-C16:1) => AMP + Phosphatidylethanolamine (dihexadec-9enoyl, n-C16:1) + Diphosphate  (cytosol)

52. Lysophospholipase L2 (2-acylglycerophosphoglycerol, n-C18:0)
   2-Acyl-sn-glycero-3-phosphoglycerol (n-C18:0) + H2O => Glycerophosphoglycerol + H+ + Octadecanoate (n-C18:0)  (cytosol)

53. 2-acyl-glycerophospho-ethanolamine acyltransferase (n-C18:0), EC 2.3.1.40
   2-Acyl-sn-glycero-3-phosphoethanolamine (n-C18:0) + ATP + Octadecanoate (n-C18:0) => AMP + Phosphatidylethanolamine (dioctadecanoyl, n-C18:0) + Diphosphate  (cytosol)

54. Phosphatidylglycerol phosphate phosphatase (periplasm, n-C14:0)
   H2O + Phosphatidylglycerophosphate (ditetradecanoyl, n-C14:0) => Phosphatidylglycerol (ditetradecanoyl, n-C14:0) + Phosphate  (periplasm)

55. Phospholipase A2 (phosphatidylglycerol, n-C14:0) (periplasm)
   H2O + Phosphatidylglycerol (ditetradecanoyl, n-C14:0) => 1-Acyl-sn-glycero-3-phosphoglycerol (n-C14:0) + H+ + Tetradecanoate (n-C14:0)  (periplasm)

56. Lysophospholipase L1 (2-acylglycerophosphoglycerol, n-C14:0) (periplasm)
   1-Acyl-sn-glycero-3-phosphoglycerol (n-C14:0) + H2O => Glycerophosphoglycerol + H+ + Tetradecanoate (n-C14:0)  (periplasm)

57. Phosphatidylglycerol phosphate phosphatase (periplasm, n-C16:0), EC 3.1.3.27
   H2O + Phosphatidylglycerophosphate (dihexadecanoyl, n-C16:0) => Phosphatidylglycerol (dihexadecanoyl, n-C16:0) + Phosphate  (periplasm)

58. Cardiolipin synthase (periplasmic, n-C16:0)
   2 Phosphatidylglycerol (dihexadecanoyl, n-C16:0) <=> Cardiolipin (tetrahexadecanoyl, n-C16:0) + Glycerol  (periplasm)

59. Cardiolipin hydrolase (periplasm, n-C16:0)
   Cardiolipin (tetrahexadecanoyl, n-C16:0) + H2O => H+ + 1,2-dihexadecanoyl-sn-glycerol 3-phosphate + Phosphatidylglycerol (dihexadecanoyl, n-C16:0)  (periplasm)

60. Phosphatidate phosphatase (periplasmic, n-C16:0), EC 3.1.3.4
   H2O + 1,2-dihexadecanoyl-sn-glycerol 3-phosphate => 1,2-Diacyl-sn-glycerol (dihexadecanoyl, n-C16:0) + Phosphate  (periplasm)

61. Phospholipase A1 (phosphatidylethanolamine, n-C12:0) (periplasm)
   H2O + Phosphatidylethanolamine (didodecanoyl, n-C12:0) => 2-Acyl-sn-glycero-3-phosphoethanolamine (n-C12:0) + Dodecanoate (n-C12:0) + H+  (periplasm)

62. Phospholipase A1 (phosphatidylethanolamine, n-C14:0) (periplasm)
   H2O + Phosphatidylethanolamine (ditetradecanoyl, n-C14:0) => 2-Acyl-sn-glycero-3-phosphoethanolamine (n-C14:0) + H+ + Tetradecanoate (n-C14:0)  (periplasm)

63. Phospholipase A1 (phosphatidylethanolamine, n-C16:0) (periplasm), EC 3.1.1.32
   H2O + Phosphatidylethanolamine (dihexadecanoyl, n-C16:0) => 2-Acyl-sn-glycero-3-phosphoethanolamine (n-C16:0) + H+ + Hexadecanoate (n-C16:0)  (periplasm)

64. Phospholipase A1 (phosphatidylethanolamine, n-C16:1) (periplasm)
   H2O + Phosphatidylethanolamine (dihexadec-9enoyl, n-C16:1) => 2-Acyl-sn-glycero-3-phosphoethanolamine (n-C16:1) + H+ + Hexadecenoate (n-C16:1)  (periplasm)

65. Phospholipase A1 (phosphatidylethanolamine, n-C18:0) (periplasm), EC 3.1.1.32
   H2O + Phosphatidylethanolamine (dioctadecanoyl, n-C18:0) => 2-Acyl-sn-glycero-3-phosphoethanolamine (n-C18:0) + H+ + Octadecanoate (n-C18:0)  (periplasm)

66. Phospholipase A1 (phosphatidylglycerol, n-C12:0) (periplasm)
   H2O + Phosphatidylglycerol (didodecanoyl, n-C12:0) => 2-Acyl-sn-glycero-3-phosphoglycerol (n-C12:0) + Dodecanoate (n-C12:0) + H+  (periplasm)

67. Phospholipase A1 (phosphatidylglycerol, n-C14:1) (periplasm)
   H2O + Phosphatidylglycerol (ditetradec-7-enoyl, n-C14:1) => 2-Acyl-sn-glycero-3-phosphoglycerol (n-C14:1) + H+ + Tetradecenoate (n-C14:1)  (periplasm)

68. Phospholipase A1 (phosphatidylglycerol, n-C16:1) (periplasm)
   H2O + Phosphatidylglycerol (dihexadec-9-enoyl, n-C16:1) => 2-Acyl-sn-glycero-3-phosphoglycerol (n-C16:1) + H+ + Hexadecenoate (n-C16:1)  (periplasm)

69. Phospholipase A1 (phosphatidylglycerol, n-C18:0) (periplasm)
   H2O + Phosphatidylglycerol (dioctadecanoyl, n-C18:0) => 2-Acyl-sn-glycero-3-phosphoglycerol (n-C18:0) + H+ + Octadecanoate (n-C18:0)  (periplasm)

70. Phospholipase A2 (phosphatidate, n-C18:1) (periplasm)
   H2O + 1,2-dioctadec-11-enoyl-sn-glycerol 3-phosphate => 1-octadec-11-enoyl-sn-glycerol 3-phosphate + H+ + Octadecenoate (n-C18:1)  (periplasm)

71. Lysophospholipase L1 (2-acylglycerophosphotidate, n-C18:1) (periplasm)
   1-octadec-11-enoyl-sn-glycerol 3-phosphate + H2O => Glycerol 3-phosphate + H+ + Octadecenoate (n-C18:1)  (periplasm)

72. Phospholipase A2 (phosphatidylethanolamine, n-C18:1) (periplasm)
   H2O + Phosphatidylethanolamine (dioctadec-11-enoyl, n-C18:1) => 1-Acyl-sn-glycero-3-phosphoethanolamine (n-C18:1) + H+ + Octadecenoate (n-C18:1)  (periplasm)

73. Lysophospholipase L1 (2-acylglycerophosphoethanolamine, n-C18:1) (periplasm)
   1-Acyl-sn-glycero-3-phosphoethanolamine (n-C18:1) + H2O => Sn-Glycero-3-phosphoethanolamine + H+ + Octadecenoate (n-C18:1)  (periplasm)

Genes: ACI3DL_RS14410, ACI3DL_RS12255, plsY, ACI3DL_RS02385, ACI3DL_RS04295, ACI3DL_RS06645, plsX, ACI3DL_RS07510, ACI3DL_RS09545, ACI3DL_RS00790, WP_053769906.1, ACI3DL_RS14655, ACI3DL_RS05975, pgsA